# Cationic antimicrobial peptide (CAMP) resistance - Pseudomonas alvandae B21-020
KEGG pathway pcas01503
Organism: Pseudomonas alvandae B21-020 (Prokaryotes > Bacteria > other Gammaproteobacteria > Pseudomonas)
Genes are placed on KEGG's reference pathway by orthology. The organism may not use every step.
Class: Human Diseases > Drug resistance: antimicrobial

Cationic antimicrobial peptides (CAMPs) play an important role in host defense against microbial infection and are key components of the innate immune response. These are found among all classes of life ranging from prokaryotes to humans. In addition to the natural peptides, thousands of synthetic variants have been produced. CAMPs weaken the integrity of the bacterial inner and outer membranes and subsequently kill bacterial cells. On the other hand, bacteria have developed a number of mechanisms against CAMPs. These resistance mechanisms include decreased affinity to CAMPs by substitution of anionic cell surface constituents with cationic molecules; biosynthesis and crosslinking of cell envelope components; external trapping mechanisms that bind or neutralize the CAMPs by direct secretion of proteins, or the release of CAMPs binding molecules from the host cell surface; membrane efflux pumps; and production of peptidases.

## Interactions and regulation (reference wiring, genes placed by orthology)
* C18G peptide activates LOY40_06860 [phoQ].
* LOY40_06860 [phoQ] activates LOY40_06855 [phoP].
* LOY40_13215 [prtC] inhibits LL-37.
* LOY40_06420 [cpxR] induces expression of LOY40_02905 [amiABC], LOY40_21660 [degP], LOY40_00195 [dsbA] and LOY40_21355 [PPIA].
* LOY40_16070 [acrA]/LOY40_06390 [acrA]/LOY40_21995 [acrA] binds emhB/LOY40_16075 [acrB]/LOY40_06385 [acrB].
* The complex of LOY40_16070 [acrA]/LOY40_06390 [acrA]/LOY40_21995 [acrA] + emhB/LOY40_16075 [acrB]/LOY40_06385 [acrB] binds LOY40_02770 [tolC] group (LOY40_02770 [tolC], LOY40_15440 [tolC], LOY40_17310 [tolC], LOY40_13210 [tolC]).
* lpxA activates KDO2-lipid A.

## Genes
* LOY40_06860: ATP-binding protein [K07637; EC 2.7.13.3]
* LOY40_06855: response regulator [K07660]
* LOY40_21540: phosphoethanolamine--lipid A transferase [K03760; EC 2.7.8.43]
* LOY40_13215: matrixin family metalloprotease [K01406; EC 3.4.24.40]
* LOY40_06420: response regulator transcription factor [K07662]
* LOY40_02905: N-acetylmuramoyl-L-alanine amidase [K01448; EC 3.5.1.28]
* LOY40_21660: DegQ family serine endoprotease [K04771; EC 3.4.21.107]
* LOY40_00195: thiol:disulfide interchange protein DsbA/DsbL [K03673; EC 1.8.4.15]
* LOY40_21355: peptidylprolyl isomerase [K03767; EC 5.2.1.8]
* LOY40_16070: efflux RND transporter periplasmic adaptor subunit [K03585]
* LOY40_06390: efflux RND transporter periplasmic adaptor subunit [K03585]
* LOY40_21995: efflux RND transporter periplasmic adaptor subunit [K03585]
* LOY40_16075: multidrug efflux RND transporter permease subunit [K18138]
* LOY40_06385: multidrug efflux RND transporter permease subunit [K18138]
* emhB (LOY40_22000): efflux RND transporter permease subunit EmhB [K18138]
* LOY40_02770: TolC family outer membrane protein [K12340]
* LOY40_15440: TolC family outer membrane protein [K12340]
* LOY40_17310: TolC family protein [K12340]
* LOY40_13210: TolC family protein [K12340]
* lpxA (LOY40_23060): acyl-ACP--UDP-N-acetylglucosamine O-acyltransferase [K00677; EC 2.3.1.129]
* mprF (LOY40_22680): bifunctional lysylphosphatidylglycerol flippase/synthetase MprF [K14205; EC 2.3.2.3]
